Nicotinate and nicotinamide metabolism in Octadecabacter arcticus 238
Subsystem of KBase model GCF_000155735.2, a genome-scale metabolic model of Octadecabacter arcticus 238. It holds 15 reactions and 13 genes.
The model file names no subsystems; reactions are grouped by the subsystem or pathway that their identifiers have in BiGG, VMH, KEGG or MetaCyc, so a group may be only a fragment of its pathway.

1. Nicotinamide ribonucleotide phosphohydrolase, EC 3.1.3.5
   H2O + Nicotinamide ribonucleotide → Phosphate + N-Ribosylnicotinamide  (cytosol)
   Genes: OA238_RS18115
   KEGG R02323

2. N-Ribosylnicotinamide:orthophosphate ribosyltransferase, EC 2.4.2.1
   Phosphate + N-Ribosylnicotinamide ⇌ H+ + Nicotinamide + Ribose 1-phosphate  (cytosol)
   Genes: OA238_RS02420 and OA238_RS02345
   KEGG R02294

3. Nicotinamide amidohydrolase, EC 3.5.1.19, 3.5.1.4
   H2O + Nicotinamide → NH3 + Niacin  (cytosol)
   Genes: OA238_RS00040
   KEGG R01268

4. Nicotinate D-ribonucleoside:orthophosphate ribosyltransferase, EC 2.4.2.1
   Phosphate + Nicotinate D-ribonucleoside ⇌ H+ + Niacin + Ribose 1-phosphate  (cytosol)
   Genes: OA238_RS02420 and OA238_RS02345
   KEGG R02295

5. Nicotinate D-ribonucleotide:diphosphate phosphoribosyltransferase, EC 2.4.2.11
   PPi + Nicotinate ribonucleotide ⇌ PRPP + Niacin  (cytosol)
   Genes: OA238_RS00065
   KEGG R01724

6. Nicotinate-nucleotide:pyrophosphate phosphoribosyltransferase (carboxylating), EC 2.4.2.19
   H+ + PRPP + Quinolinate → CO2 + PPi + Nicotinate ribonucleotide  (cytosol)
   KEGG R03348

7. Nicotinate D-ribonucleotide phosphohydrolase, EC 3.1.3.5
   H2O + Nicotinate ribonucleotide → Phosphate + Nicotinate D-ribonucleoside  (cytosol)
   Genes: OA238_RS18115
   KEGG R03346

8. ATP:nicotinamide-nucleotide adenylyltransferase, EC 2.7.7.1, 2.7.7.18
   ATP + Nicotinate ribonucleotide ⇌ PPi + Deamido-NAD  (cytosol)
   Genes: OA238_RS17085
   KEGG R03005

9. Deamido-NAD+:L-glutamine amido-ligase (AMP-forming), EC 6.3.5.1
   H2O + ATP + L-Glutamine + Deamido-NAD → NAD + PPi + AMP + L-Glutamate + 2 H+  (cytosol)
   Genes: OA238_RS17170
   KEGG R00257

10. deamido-NAD+:ammonia ligase (AMP-forming), EC 6.3.1.5, 6.3.5.1
   ATP + NH3 + Deamido-NAD → NAD + PPi + AMP + 2 H+  (cytosol)
   Genes: OA238_RS17170
   KEGG R00189

11. L-aspartate:NAD+ oxidoreductase (deaminating), EC 1.4.1.21
   NAD + L-Aspartate → NADH + 2 H+ + Iminoaspartate  (cytosol)
   Genes: OA238_RS01380
   KEGG R07410

12. glycerone phosphate:iminosuccinate alkyltransferase (cyclizing), EC 2.5.1.72
   Glycerone-phosphate + Iminoaspartate → 2 H2O + Phosphate + Quinolinate  (cytosol)
   KEGG R04292

13. NADPH:NAD+ oxidoreductase (B-specific), EC 1.6.1.1, 1.6.1.2, 1.6.1.3
   NAD + NADPH ⇌ NADH + NADP  (cytosol)
   Genes: (OA238_RS13985 and OA238_RS28245) or (OA238_RS28250 and OA238_RS13980)
   KEGG R00112

14. L-aspartate:NADP+ oxidoreductase (deaminating), EC 1.4.1.21
   NADP + L-Aspartate → NADPH + 2 H+ + Iminoaspartate  (cytosol)
   Genes: OA238_RS01380
   KEGG R07407

15. ATP:NAD+ 2'-phosphotransferase, EC 2.7.1.23
   ATP + NAD ⇌ NADP + ADP + H+  (cytosol)
   Genes: OA238_RS18265
   KEGG R00104